Pantothenate and CoA biosynthesis - Aureimonas sp. OT7
KEGG pathway aala00770
Organism: Aureimonas sp. OT7 (Prokaryotes > Bacteria > Alphaproteobacteria > Aureimonas)
Projected from a reference pathway through KEGG orthologs, so not all of it need apply to this organism.
Class: Metabolism > Metabolism of cofactors and vitamins

Coenzyme A biosynthesis, pantothenate => CoA (module M00120, complete in this genome):
Step 1: Pantothenate => D-4'-Phosphopantothenate. ATP + Pantothenate <=> ADP + D-4'-Phosphopantothenate (R03018, EC 2.7.1.33). Catalysed by type I pantothenate kinase: IGS74_02425.
Step 2: D-4'-Phosphopantothenate => (R)-4'-Phosphopantothenoyl-L-cysteine. CTP + D-4'-Phosphopantothenate + L-Cysteine <=> CMP + Diphosphate + (R)-4'-Phosphopantothenoyl-L-cysteine (R04231, EC 6.3.2.5). Catalysed by phosphopantothenoylcysteine decarboxylase / phosphopantothenate---cysteine ligase: coaBC (IGS74_19815).
Step 3: (R)-4'-Phosphopantothenoyl-L-cysteine => Pantetheine 4'-phosphate. (R)-4'-Phosphopantothenoyl-L-cysteine <=> Pantetheine 4'-phosphate + CO2 (R03269, EC 4.1.1.36). Catalysed by phosphopantothenoylcysteine decarboxylase / phosphopantothenate---cysteine ligase: coaBC.
Step 4: Pantetheine 4'-phosphate <=> Dephospho-CoA. ATP + Pantetheine 4'-phosphate <=> Diphosphate + Dephospho-CoA (R03035, EC 2.7.7.3). Catalysed by pantetheine-phosphate adenylyltransferase: coaD (IGS74_11150).
Step 5: Dephospho-CoA => CoA. ATP + Dephospho-CoA <=> ADP + CoA (R00130, EC 2.7.1.24). Catalysed by dephospho-CoA kinase: IGS74_02035.

Pyrimidine degradation, uracil => beta-alanine, thymine => 3-aminoisobutanoate (module M00046, complete in this genome):
Step 1: Uracil <=> 5,6-Dihydrouracil. 5,6-Dihydrouracil + NAD+ <=> Uracil + NADH + H+ (R00977, EC 1.3.1.1). Catalysed by dihydropyrimidine dehydrogenase (NAD+) subunit PreT: IGS74_07555; dihydropyrimidine dehydrogenase (NAD+) subunit PreA: preA (IGS74_07560).
Step 2: 5,6-Dihydrouracil => 3-Ureidopropionate. 5,6-Dihydrouracil + H2O <=> 3-Ureidopropionate (R02269, EC 3.5.2.2). Catalysed by dihydropyrimidinase: hydA (IGS74_03180), IGS74_06645, IGS74_06650, hydA (IGS74_07575).
Step 3: 3-Ureidopropionate => beta-Alanine. 3-Ureidopropionate + H2O <=> beta-Alanine + CO2 + Ammonia (R00905, EC 3.5.1.6). Catalysed by beta-ureidopropionase / N-carbamoyl-L-amino-acid hydrolase: IGS74_07570, IGS74_09030, IGS74_12250, IGS74_13920.
Step 4: New starting compound: Thymine => (R)-5,6-Dihydrothymine. (R)-5,6-Dihydrothymine + NAD+ <=> Thymine + NADH + H+ (R11026, EC 1.3.1.1). Catalysed by dihydropyrimidine dehydrogenase (NAD+) subunit PreT: IGS74_07555; dihydropyrimidine dehydrogenase (NAD+) subunit PreA: preA.
Step 5: (R)-5,6-Dihydrothymine => (R)-3-Ureidoisobutyrate. (R)-5,6-Dihydrothymine + H2O <=> (R)-3-Ureidoisobutyrate (R03055, EC 3.5.2.2). Catalysed by dihydropyrimidinase: hydA, IGS74_06645, IGS74_06650.
Step 6: (R)-3-Ureidoisobutyrate => (R)-3-Amino-2-methylpropanoate. (R)-3-Ureidoisobutyrate + H2O <=> (R)-3-Amino-2-methylpropanoate + CO2 + Ammonia (R04666, EC 3.5.1.6). Catalysed by beta-ureidopropionase / N-carbamoyl-L-amino-acid hydrolase: IGS74_07570, IGS74_09030, IGS74_12250, IGS74_13920.

Pantothenate biosynthesis, valine/L-aspartate => pantothenate (module M00119, partly present):
Step 1: L-Valine <=> 3-Methyl-2-oxobutanoic acid. L-Valine + 2-Oxoglutarate <=> 3-Methyl-2-oxobutanoic acid + L-Glutamate (R01214, EC 2.6.1.42). Catalysed by branched-chain amino acid aminotransferase: IGS74_06240, IGS74_07480.
Step 2: 3-Methyl-2-oxobutanoic acid => 2-Dehydropantoate. 5,10-Methylenetetrahydrofolate + 3-Methyl-2-oxobutanoic acid + H2O <=> Tetrahydrofolate + 2-Dehydropantoate (R01226, EC 2.1.2.11). Catalysed by 3-methyl-2-oxobutanoate hydroxymethyltransferase: panB (IGS74_01220).
Step 3: 2-Dehydropantoate <=> (R)-Pantoate. Reaction R02472. No gene is listed for this step.
Step 4: New starting compound: L-Aspartate => beta-Alanine. Reaction R00489. No gene is listed for this step.
Step 5: (R)-Pantoate + beta-Alanine => Pantothenate. ATP + (R)-Pantoate + beta-Alanine <=> AMP + Diphosphate + Pantothenate (R02473, EC 6.3.2.1). Catalysed by pantoate--beta-alanine ligase: IGS74_01215.

Further reactions:
3-Aminopropanal => beta-Alanine. 3-Aminopropanal + NAD+ + H2O <=> beta-Alanine + NADH + H+ (R00904, EC 1.2.1.3). Catalysed by aldehyde dehydrogenase (NAD+): IGS74_12890.
Pantetheine 4'-phosphate <=> Dephospho-CoA. Dephospho-CoA + H2O <=> Pantetheine 4'-phosphate + AMP (R03036, EC 3.6.1.9). Catalysed by nucleoside triphosphate diphosphatase: mazG (IGS74_12910).
CoA + Apo-[acyl-carrier protein] => Acyl-carrier protein + Adenosine 3',5'-bisphosphate. CoA + Apo-[acyl-carrier protein] <=> Adenosine 3',5'-bisphosphate + Acyl-carrier protein (R01625, EC 2.7.8.7). Catalysed by holo-[acyl-carrier protein] synthase: IGS74_15560.
Pyruvate => (S)-2-Acetolactate. (S)-2-Acetolactate + CO2 <=> 2 Pyruvate (R00226, EC 2.2.1.6). Catalysed by acetolactate synthase I/II/III large subunit: IGS74_01445, IGS74_09070, IGS74_16880; acetolactate synthase I/III small subunit: ilvN (IGS74_16875).
(S)-2-Acetolactate => (R)-2,3-Dihydroxy-3-methylbutanoate. (R)-2,3-Dihydroxy-3-methylbutanoate + NADP+ <=> (S)-2-Acetolactate + NADPH + H+ (R04439, EC 1.1.1.86). Catalysed by ketol-acid reductoisomerase: ilvC (IGS74_16850).
(R)-2,3-Dihydroxy-3-methylbutanoate => 3-Methyl-2-oxobutanoic acid. (R)-2,3-Dihydroxy-3-methylbutanoate <=> 3-Methyl-2-oxobutanoic acid + H2O (R04441, EC 4.2.1.9). Catalysed by dihydroxy-acid dehydratase: ilvD (IGS74_14350).
Pantetheine => Pantetheine 4'-phosphate. ATP + Pantetheine <=> ADP + Pantetheine 4'-phosphate (R02971, EC 2.7.1.33). Catalysed by type I pantothenate kinase: IGS74_02425.
N-((R)-Pantothenoyl)-L-cysteine => (R)-4'-Phosphopantothenoyl-L-cysteine. ATP + N-((R)-Pantothenoyl)-L-cysteine <=> ADP + (R)-4'-Phosphopantothenoyl-L-cysteine (R04391, EC 2.7.1.33). Catalysed by type I pantothenate kinase: IGS74_02425.

Modules complete in this genome:
Valine/isoleucine biosynthesis, pyruvate => valine / 2-oxobutanoate => isoleucine (M00019)
Pyrimidine degradation, uracil => beta-alanine, thymine => 3-aminoisobutanoate (M00046)
Coenzyme A biosynthesis, pantothenate => CoA (M00120)
